Purine synthesis in Bifidobacterium longum subsp longum 1 6B
Subsystem of AGORA2 Bifidobacterium longum subsp longum 1 6B, a genome-scale metabolic model of Bifidobacterium longum subsp longum 1 6B, version 2.01. It holds 12 reactions and 13 genes.

1. adenylsuccinate lyase, EC 4.3.2.2
   N6-(1,2-Dicarboxyethyl)-AMP <=> AMP + Fumarate  (cytosol)
   Genes: (WP_007055601.1 or HMPREF1313_RS06435) or (HMPREF1313_RS06435 or WP_007055601.1)

2. adenylosuccinate lyase, EC 4.3.2.2
   (S)-2-[5-Amino-1-(5-phospho-D-ribosyl)imidazole-4-carboxamido]succinate <=> 5-Amino-1-(5-Phospho-D-ribosyl)imidazole-4-carboxamide + Fumarate  (cytosol)
   Genes: (WP_007055601.1 or HMPREF1313_RS06435) or (WP_007055601.1 or HMPREF1313_RS06435)

3. Phosphoribosylaminoimidazolecarboxamide Formyltransferase, EC 2.1.2.3
   10-Formyltetrahydrofolate + 5-Amino-1-(5-Phospho-D-ribosyl)imidazole-4-carboxamide <=> 5-Formamido-1-(5-phospho-D-ribosyl)imidazole-4-carboxamide + 5,6,7,8-Tetrahydrofolate  (cytosol)
   Genes: 1161744.3.1131_12.peg

4. IMP Cyclohydrolase, EC 2.1.2.3, 3.5.4.10
   Water + IMP <=> 5-Formamido-1-(5-phospho-D-ribosyl)imidazole-4-carboxamide  (cytosol)
   Genes: 1161744.3.1131_12.peg

5. Glutamine Phosphoribosyldiphosphate Amidotransferase, EC 2.4.2.14
   L-glutamine + Water + 5-Phospho-alpha-D-ribose 1-diphosphate => L-glutamate + Diphosphate + 5-Phospho-beta-D-ribosylamine  (cytosol)
   Genes: 1161744.3.1821.peg

6. phosphoribosylglycinamide synthetase, EC 6.3.4.13
   ATP + Glycine + 5-Phospho-beta-D-ribosylamine => ADP + N1-(5-Phospho-D-ribosyl)glycinamide + proton + hydrogenphosphate  (cytosol)
   Genes: 1161744.3.1819.peg

7. phosphoribosylglycinamide formyltransferase, irreversible, EC 2.1.2.2
   10-Formyltetrahydrofolate + N1-(5-Phospho-D-ribosyl)glycinamide => N2-Formyl-N1-(5-phospho-D-ribosyl)glycinamide + proton + 5,6,7,8-Tetrahydrofolate  (cytosol)
   Genes: 1161744.3.1840_4.peg

8. Phosphoribosylformylglycinamidine Synthase, EC 6.3.5.3
   ATP + N2-Formyl-N1-(5-phospho-D-ribosyl)glycinamide + L-glutamine + Water => ADP + 2-(Formamido)-N1-(5-phospho-D-ribosyl)acetamidine + L-glutamate + proton + hydrogenphosphate  (cytosol)
   Genes: 1161744.3.1837_5_6.peg or 1161744.3.1837_5_6.peg

9. phosphoribosylaminoimidazole synthase, EC 6.3.3.1
   ATP + 2-(Formamido)-N1-(5-phospho-D-ribosyl)acetamidine => ADP + 5-amino-1-(5-phospho-D-ribosyl)imidazole + 2 proton + hydrogenphosphate  (cytosol)
   Genes: 1161744.3.1820_8.peg

10. Phosphoribosylaminoimidazole carboxylase, EC 4.1.1.21
   5-amino-1-(5-phospho-D-ribosyl)imidazole + ATP + Bicarbonate => 5-amino-1-(5-phospho-D-ribosyl)imidazole-4-carboxylate + ADP + proton + hydrogenphosphate  (cytosol)
   Genes: 1161744.3.1812_22.peg or 1161744.3.1813_9.peg

11. phosphoribosylaminoimidazolesuccinocarboxamide synthase, EC 6.3.2.6
   5-amino-1-(5-phospho-D-ribosyl)imidazole-4-carboxylate + L-aspartate + ATP => (S)-2-[5-Amino-1-(5-phospho-D-ribosyl)imidazole-4-carboxamido]succinate + ADP + proton + hydrogenphosphate  (cytosol)
   Genes: 1161744.3.1838_10.peg

12. GAR transformylase-T, EC 2.1.2.-
   ATP + Formate + N1-(5-Phospho-D-ribosyl)glycinamide => ADP + N2-Formyl-N1-(5-phospho-D-ribosyl)glycinamide + proton + hydrogenphosphate  (cytosol)
   Genes: HMPREF1313_RS02095 or WP_007056349.1

Genes: WP_007055601.1, HMPREF1313_RS06435, 1161744.3.1131_12.peg, 1161744.3.1812_22.peg, 1161744.3.1813_9.peg, 1161744.3.1840_4.peg, HMPREF1313_RS02095, WP_007056349.1, 1161744.3.1821.peg, 1161744.3.1819.peg, 1161744.3.1820_8.peg, 1161744.3.1838_10.peg, 1161744.3.1837_5_6.peg